One subsystem of Achromobacter xylosoxidans GCA_000967095.1 (cristalzucsd/Achromobacter_xylosoxidans), a genome-scale metabolic model of Achromobacter xylosoxidans: 14 reactions and 12 genes.
The model file names no subsystems; reactions are grouped by the subsystem or pathway that their identifiers have in BiGG, VMH, KEGG or MetaCyc, so a group may be only a fragment of its pathway.

- 2 Undecaprenyl-diphospho-N-acetylmuramoyl-(N-acetylglucosamine)-L-ala-D-glu-meso-2,6-diaminopimeloyl-D-ala-D-ala [cytoplasm] => 2 H+ [cytoplasm] + Two linked disacharide pentapeptide murein units (uncrosslinked, middle of chain) [periplasm] + 2 Undecaprenyl diphosphate [cytoplasm]. Murein polymerizing transglycosylase, encoded by (G_CCH05317__46__1 [CCH05317.1] and G_CCH05533__46__1 [CCH05533.1]) or (G_CCH07890__46__1 [CCH07890.1] and G_CCH05317__46__1 [CCH05317.1]) or (G_CCH09573__46__1 [CCH09573.1] and G_CCH05317__46__1 [CCH05317.1]) or (G_CCH06291__46__1 [CCH06291.1] and G_CCH05317__46__1 [CCH05317.1]). MetaNetX MNXR143249.
- Two linked disacharide pentapeptide murein units (uncrosslinked, middle of chain) [periplasm] + Undecaprenyl-diphospho-N-acetylmuramoyl-(N-acetylglucosamine)-L-ala-D-glu-meso-2,6-diaminopimeloyl-D-ala-D-ala [cytoplasm] => H+ [cytoplasm] + Undecaprenyl diphosphate [cytoplasm] + Three linked disacharide pentapeptide murein units (uncrosslinked, middle of chain) [periplasm]. Murein polymerizing transglycosylase 2 (three linked units), encoded by (G_CCH05317__46__1 [CCH05317.1] and G_CCH05533__46__1 [CCH05533.1]) or (G_CCH07890__46__1 [CCH07890.1] and G_CCH05317__46__1 [CCH05317.1]) or (G_CCH09573__46__1 [CCH09573.1] and G_CCH05317__46__1 [CCH05317.1]) or (G_CCH06291__46__1 [CCH06291.1] and G_CCH05317__46__1 [CCH05317.1]). MetaNetX MNXR143250.
- Three linked disacharide pentapeptide murein units (uncrosslinked, middle of chain) => Three disacharide linked murein units (pentapeptide crosslinked tetrapeptide (A2pm->D-ala) tetrapeptide corsslinked tetrapeptide (A2pm->D-ala)) (middle of chain) + 2 D-Alanine in the periplasm. Murein crosslinking transpeptidase 1A:(A2pm->D-ala) (periplasm), encoded by (G_CCH06472__46__1 [CCH06472.1] and G_CCH05321__46__1 [CCH05321.1] and G_CCH07890__46__1 [CCH07890.1]) or (G_CCH06472__46__1 [CCH06472.1] and G_CCH05321__46__1 [CCH05321.1] and G_CCH06291__46__1 [CCH06291.1]). MetaNetX MNXR143205.
- H2O + Three disacharide linked murein units (pentapeptide crosslinked tetrapeptide (A2pm->D-ala) tetrapeptide corsslinked tetrapeptide (A2pm->D-ala)) (middle of chain) => D-Alanine + Three disacharide linked murein units (tetrapeptide crosslinked tetrapeptide (A2pm->D-ala) & tetrapeptide corsslinked tetrapeptide (A2pm->D-ala)) (middle of chain) in the periplasm. Murein D,D-carboxypeptidase (murein5px4px4p) (periplasm) (EC 3.4.16.4), encoded by G_CCH10358__46__1 [CCH10358.1] or G_CCH07370__46__1 [CCH07370.1] or G_CCH07370__46__1 [CCH07370.1] or G_CCH06472__46__1 [CCH06472.1] or G_CCH06358__46__1 [CCH06358.1]. MetaNetX MNXR143207.
- Two linked disacharide pentapeptide murein units (uncrosslinked, middle of chain) + H2O => Two linked disacharide pentapeptide and tetrapeptide murein units (uncrosslinked, middle of chain) + D-Alanine in the periplasm. Murein D,D-carboxypeptidase (murein5p5p) (periplasm) (EC 3.4.16.4), encoded by G_CCH10358__46__1 [CCH10358.1] or G_CCH07370__46__1 [CCH07370.1] or G_CCH07370__46__1 [CCH07370.1] or G_CCH06472__46__1 [CCH06472.1] or G_CCH06358__46__1 [CCH06358.1]. MetaNetX MNXR101431.
- H2O + Two linked disacharide pentapeptide and tetrapeptide murein units (uncrosslinked, middle of chain) => Two linked disacharide tetrapeptide murein units (uncrosslinked, middle of chain) + D-Alanine in the periplasm. Murein D,D-carboxypeptidase (murein5p4p) (periplasm) (EC 3.4.16.4), encoded by G_CCH10358__46__1 [CCH10358.1] or G_CCH07370__46__1 [CCH07370.1] or G_CCH07370__46__1 [CCH07370.1] or G_CCH06472__46__1 [CCH06472.1] or G_CCH06358__46__1 [CCH06358.1]. MetaNetX MNXR143208.
- H2O + Two linked disacharide tetrapeptide murein units (uncrosslinked, middle of chain) => D-Alanine + Two linked disacharide tetrapeptide and tripeptide murein units (uncrosslinked, middle of chain) in the periplasm. Murein L,D-carboxypeptidase (murein4p4p) (periplasm) (EC 3.4.17.13), encoded by G_CCH08663__46__1 [CCH08663.1] or G_CCH08399__46__1 [CCH08399.1]. MetaNetX MNXR143238.
- H2O + Two linked disacharide tetrapeptide and tripeptide murein units (uncrosslinked, middle of chain) => Two linked disacharide tripeptide murein units (uncrosslinked, middle of chain) + D-Alanine in the periplasm. Murein L,D-carboxypeptidase (murein4p3p) (periplasm) (EC 3.4.17.13), encoded by G_CCH08663__46__1 [CCH08663.1] or G_CCH08399__46__1 [CCH08399.1]. MetaNetX MNXR143240.
- Two linked disacharide pentapeptide murein units (uncrosslinked, middle of chain) + H2O => D-Alanyl-D-alanine + Two linked disacharide pentapeptide and tripeptide murein units (uncrosslinked, middle of chain) in the periplasm. Murein L,D-carboxypeptidase (murein5p5p) (periplasm) (EC 3.4.17.13), encoded by G_CCH08663__46__1 [CCH08663.1] or G_CCH08399__46__1 [CCH08399.1]. MetaNetX MNXR143239.
- H2O + Two linked disacharide pentapeptide and tripeptide murein units (uncrosslinked, middle of chain) => D-Alanine + Two linked disacharide tetrapeptide and tripeptide murein units (uncrosslinked, middle of chain) in the periplasm. Murein D,D-carboxypeptidase (murein5p3p) (periplasm) (EC 3.4.16.4), encoded by G_CCH10358__46__1 [CCH10358.1] or G_CCH07370__46__1 [CCH07370.1] or G_CCH07370__46__1 [CCH07370.1] or G_CCH06472__46__1 [CCH06472.1] or G_CCH06358__46__1 [CCH06358.1]. MetaNetX MNXR143209.
- Two linked disacharide pentapeptide murein units (uncrosslinked, middle of chain) => Two disacharide linked murein units, pentapeptide crosslinked tetrapeptide (A2pm->D-ala) (middle of chain) + D-Alanine in the periplasm. Murein crosslinking transpeptidase 1A:(A2pm->D-ala) (periplasm), encoded by (G_CCH06472__46__1 [CCH06472.1] and G_CCH05321__46__1 [CCH05321.1] and G_CCH07890__46__1 [CCH07890.1]) or (G_CCH06472__46__1 [CCH06472.1] and G_CCH05321__46__1 [CCH05321.1] and G_CCH06291__46__1 [CCH06291.1]). MetaNetX MNXR101426.
- H2O + Two disacharide linked murein units, pentapeptide crosslinked tetrapeptide (A2pm->D-ala) (middle of chain) => Two disacharide linked murein units, tetrapeptide corsslinked tetrapeptide (A2pm->D-ala) (middle of chain) + D-Alanine in the periplasm. Murein D,D-carboxypeptidase (murein5px4p) (periplasm) (EC 3.4.16.4), encoded by G_CCH10358__46__1 [CCH10358.1] or G_CCH06358__46__1 [CCH06358.1] or G_CCH07370__46__1 [CCH07370.1] or G_CCH10358__46__1 [CCH10358.1] or G_CCH06358__46__1 [CCH06358.1] or G_CCH10358__46__1 [CCH10358.1] or G_CCH06358__46__1 [CCH06358.1]. MetaNetX MNXR143206.
- H2O + Two disacharide linked murein units, pentapeptide crosslinked tetrapeptide (A2pm->D-ala) (middle of chain) => Two disacharide linked murein units, tripeptide crosslinked tetrapeptide (A2pm->D-ala) (middle of chain) + D-Alanyl-D-alanine in the periplasm. Murein L,D-carboxypeptidase (murein5px4p) (periplasm) (EC 3.4.17.13), encoded by G_CCH08663__46__1 [CCH08663.1] or G_CCH08399__46__1 [CCH08399.1]. MetaNetX MNXR143237.
- H2O + Two disacharide linked murein units, pentapeptide corsslinked tripeptide (A2pm->A2pm) (middle of chain) => D-Alanyl-D-alanine + Two disacharide linked murein units, tripeptide crosslinked tripeptide (A2pm->A2pm) (middle of chain) in the periplasm. Murein L,D-carboxypeptidase (murein5px3p) (periplasm) (EC 3.4.17.13), encoded by G_CCH08663__46__1 [CCH08663.1] or G_CCH08399__46__1 [CCH08399.1]. MetaNetX MNXR143241.

Genes: G_CCH10358__46__1, G_CCH06358__46__1, G_CCH07370__46__1, G_CCH05317__46__1, G_CCH05533__46__1, G_CCH07890__46__1, G_CCH09573__46__1, G_CCH06291__46__1, G_CCH06472__46__1, G_CCH08663__46__1, G_CCH08399__46__1, G_CCH05321__46__1

Subsystem: Murein Biosynthesis